Tryptophan metabolism in an organism or community that the file does not name
Subsystem of SRR9220459.asm1 (Gibbons-Lab/2021_microbiome_course_data), a genome-scale metabolic model of an organism or community that the file does not name. It holds 4 reactions and 3 genes.
The model file names no subsystems; reactions are grouped by the subsystem or pathway that their identifiers have in BiGG, VMH, KEGG or MetaCyc, so a group may be only a fragment of its pathway.

1. L-Tryptophan decarboxy-lyase, EC 4.1.1.28
   H+ + L-Tryptophan => CO2 + Tryptamine cytosol  (cytosol)

2. Tryptamine:oxygen oxidoreductase(deaminating)(flavin-containing), EC 1.4.3.21, 1.4.3.22, 1.4.3.4, 1.4.3.5, 1.4.3.6, 1.5.3.17
   H2O + O2 + Tryptamine cytosol => Hydrogen peroxide + Indole 3 acetaldehyde + Ammonium  (cytosol)
   Genes: k141_212_22

3. Aldehyde dehydrogenase (indole-3-acetaldehyde, NAD), EC 1.2.1.3
   H2O + Indole 3 acetaldehyde + Nicotinamide adenine dinucleotide => 2 H+ + Indole 3 acetate + Nicotinamide adenine dinucleotide - reduced  (cytosol)
   Genes: k141_201_49

4. Tryptophan transaminase, EC 2.6.1.27
   2-Oxoglutarate + L-Tryptophan <=> L-Glutamate + Indolepyruvate  (cytosol)
   Genes: k141_454_79

Genes: k141_201_49, k141_454_79, k141_212_22